Streptomycin biosynthesis in an organism or community that the file does not name
Subsystem of TBepi2973_SEED_model (celawson87/reverseEcology), a genome-scale metabolic model of an organism or community that the file does not name. It holds 4 reactions and 4 genes.
The model file names no subsystems; reactions are grouped by the subsystem or pathway that their identifiers have in BiGG, VMH, KEGG or MetaCyc, so a group may be only a fragment of its pathway.

- Inositol 3-phosphate + H2O → L-Inositol + H+ + Phosphate in the cytosol_0. 1D-myo-Inositol 3-phosphate phosphahydrolase (EC 3.1.3.25), encoded by TBepi2973_CDS_1828.
- dTDPglucose → dTDP-4-oxo-6-deoxy-D-glucose + H2O in the cytosol_0. dTDPglucose 4,6-hydro-lyase (EC 4.2.1.46), encoded by TBepi2973_CDS_1819.
- dTDP-4-oxo-6-deoxy-D-glucose ⇌ dTDP-4-oxo-L-rhamnose in the cytosol_0. dTDP-4-dehydro-6-deoxy-D-glucose 3,5-epimerase (EC 5.1.3.13), encoded by TBepi2973_CDS_1818.
- NADP + dTDP-rhamnose ⇌ dTDP-4-oxo-L-rhamnose + H+ + NADPH in the cytosol_0. dTDP-6-deoxy-L-mannose:NADP+ 4-oxidoreductase (EC 1.1.1.133), encoded by TBepi2973_CDS_1088.

Genes: TBepi2973_CDS_1828, TBepi2973_CDS_1819, TBepi2973_CDS_1818, TBepi2973_CDS_1088